PHAs Metabolism in Corynebacterium halotolerans 307 CHAL
Subsystem of EMBL GEMs Corynebacterium halotolerans 307 CHAL, a genome-scale metabolic model of Corynebacterium halotolerans 307 CHAL. It holds 20 reactions and 2 genes.
The model file names no subsystems; reactions are grouped by the subsystem or pathway that their identifiers have in BiGG, VMH, KEGG or MetaCyc, so a group may be only a fragment of its pathway.

1. 3 Hydroxyacyl ACPCoA Transacylase
   (R)-3-Hydroxydecanoyl-[acyl-carrier protein] + CoA ⇌ Acyl carrier protein + (R)-Hydroxydecanoyl-CoA  (cytosol)

2. 3 Hydroxyacyl ACPCoA Transacylase
   (R)-3-Hydroxytetradecanoyl-[acyl-carrier protein] + CoA ⇌ Acyl carrier protein + (R)-3-hydroxytetradecanoyl-coa  (cytosol)

3. 3 Hydroxyacyl ACPCoA Transacylase
   (R)-3-Hydroxyoctanoyl-[acyl-carrier protein] + CoA ⇌ Acyl carrier protein + (R)-Hydroxyoctanoyl-CoA  (cytosol)

4. PHAPC80
   (R)-Hydroxyoctanoyl-CoA + Medium-chain length Polyhydroxyalkanoate growing. → CoA + C8:0-Medium-chain length Polyhydroxyalkanoate.  (cytosol)
   Genes: WP_048739673.1

5. DPHAPC80
   CoA + C8:0-Medium-chain length Polyhydroxyalkanoate. → (R)-Hydroxyoctanoyl-CoA + Medium-chain length Polyhydroxyalkanoate growing.  (cytosol)

6. 3R  3 Hydroxyacyl CoANADP oxidoreductase, EC 1.1.1.36
   3-Oxooctanoyl-CoA + H+ + NADPH ⇌ NADP+ + (R)-Hydroxyoctanoyl-CoA  (cytosol)
   Genes: WP_053088148.1

7. PHAPC100
   (R)-Hydroxydecanoyl-CoA + Medium-chain length Polyhydroxyalkanoate growing. → CoA + C10:0-Medium-chain length Polyhydroxyalkanoate.  (cytosol)
   Genes: WP_048739673.1

8. DPHAPC100
   CoA + C10:0-Medium-chain length Polyhydroxyalkanoate. → (R)-Hydroxydecanoyl-CoA + Medium-chain length Polyhydroxyalkanoate growing.  (cytosol)

9. 3R  3 Hydroxyacyl CoANADP oxidoreductase, EC 1.1.1.36
   3-Oxodecanoyl-CoA + H+ + NADPH ⇌ NADP+ + (R)-Hydroxydecanoyl-CoA  (cytosol)
   Genes: WP_053088148.1

10. PHAPC120
   (R)-3-Hydroxydodecanoyl-CoA + Medium-chain length Polyhydroxyalkanoate growing. → CoA + C12:0-Medium-chain length Polyhydroxyalkanoate.  (cytosol)
   Genes: WP_048739673.1

11. DPHAPC120
   CoA + C12:0-Medium-chain length Polyhydroxyalkanoate. → (R)-3-Hydroxydodecanoyl-CoA + Medium-chain length Polyhydroxyalkanoate growing.  (cytosol)

12. PHAPC121
   (R)-Hydroxydodecanoyl-5-en-CoA + Medium-chain length Polyhydroxyalkanoate growing. → CoA + C12:1-Medium-chain length Polyhydroxyalkanoate.  (cytosol)
   Genes: WP_048739673.1

13. DPHAPC121
   CoA + C12:1-Medium-chain length Polyhydroxyalkanoate. → (R)-Hydroxydodecanoyl-5-en-CoA + Medium-chain length Polyhydroxyalkanoate growing.  (cytosol)

14. PHAPC140
   (R)-3-hydroxytetradecanoyl-coa + Medium-chain length Polyhydroxyalkanoate growing. → CoA + C14:0-Medium-chain length Polyhydroxyalkanoate.  (cytosol)
   Genes: WP_048739673.1

15. DPHAPC140
   CoA + C14:0-Medium-chain length Polyhydroxyalkanoate. → (R)-3-hydroxytetradecanoyl-coa + Medium-chain length Polyhydroxyalkanoate growing.  (cytosol)

16. 3R  3 Hydroxyacyl CoANADP oxidoreductase, EC 1.1.1.36
   3-Oxotetradecanoyl-CoA + H+ + NADPH ⇌ NADP+ + (R)-3-hydroxytetradecanoyl-coa  (cytosol)
   Genes: WP_053088148.1

17. PHAPC141
   (R)-3-hydroxy-cis-myristol-7-eoyl-CoA + Medium-chain length Polyhydroxyalkanoate growing. → CoA + C14:1-Medium-chain length Polyhydroxyalkanoate.  (cytosol)
   Genes: WP_048739673.1

18. DPHAPC141
   CoA + C14:1-Medium-chain length Polyhydroxyalkanoate. → (R)-3-hydroxy-cis-myristol-7-eoyl-CoA + Medium-chain length Polyhydroxyalkanoate growing.  (cytosol)

19. PHAPC60
   (R)-Hydroxyhexanoyl-CoA + Medium-chain length Polyhydroxyalkanoate growing. → CoA + C6:0-Medium-chain length Polyhydroxyalkanoate  (cytosol)
   Genes: WP_048739673.1

20. DPHAPC60
   CoA + C6:0-Medium-chain length Polyhydroxyalkanoate → (R)-Hydroxyhexanoyl-CoA + Medium-chain length Polyhydroxyalkanoate growing.  (cytosol)